AGORA2 Enterobacter nov ERR2221350: Aminosugar metabolism
Organism: Enterobacter nov ERR2221350
15 reactions and 17 genes.

1. N-Acetylneuraminate lyase, EC 4.1.3.3
   N-acetylneuraminate => N-acetyl-D-mannosamine + Pyruvate  (cytosol)
   Genes: ERR2221350.contigs.RAST.CDS.1330 or ERR2221350.contigs.RAST.CDS.5094

2. N-Acetyl-D-Mannosamine Kinase, EC 2.7.1.60
   N-acetyl-D-mannosamine + ATP => N-acetyl-D-mannosamine 6-phosphate(2-) + ADP + H+  (cytosol)
   Genes: ERR2221350.contigs.RAST.CDS.4995 or ERR2221350.contigs.RAST.CDS.5097

3. N-acetylmannosamine 6-phosphate epimerase, EC 5.1.3.9
   N-acetyl-D-mannosamine 6-phosphate(2-) <=> N-acetyl-D-glucosamine 6-phosphate(2-)  (cytosol)
   Genes: ERR2221350.contigs.RAST.CDS.5096

4. N-Acetylglucosamine-6-Phosphate Deacetylase, EC 3.5.1.25
   N-acetyl-D-glucosamine 6-phosphate(2-) + H2O => Acetate + D-Glucosamine 6-phosphate  (cytosol)
   Genes: ERR2221350.contigs.RAST.CDS.4185

5. Glucosamine-6-Phosphate Deaminase, EC 3.5.99.6
   D-Glucosamine 6-phosphate + H2O => D-Fructose 6-phosphate + Ammonium  (cytosol)
   Genes: ERR2221350.contigs.RAST.CDS.4186

6. Glutamine-Fructose-6-Phosphate Transaminase, EC 2.6.1.16
   D-Fructose 6-phosphate + L-glutamine => D-Glucosamine 6-phosphate + L-glutamate  (cytosol)
   Genes: ERR2221350.contigs.RAST.CDS.2036 or ERR2221350.contigs.RAST.CDS.2035 or ERR2221350.contigs.RAST.CDS.1017

7. UDP-N-acetyl-D-glucosamine 2-epimerase (Hydrolysis), EC 3.2.1.183, 5.1.3.14, 5.1.3.7
   H2O + UDP-N-acetyl-alpha-D-glucosamine(2-) <=> N-acetyl-D-mannosamine + H+ + UDP  (cytosol)
   Genes: ERR2221350.contigs.RAST.CDS.3676

8. Hexokinase (D-Glucosamine:ATP), EC 2.7.1.1, 2.7.1.8
   ATP + D-Glucosamine => ADP + D-Glucosamine 6-phosphate + H+  (cytosol)

9. UDP-N-Acetylglucosamine Diphosphorylase, EC 2.7.7.23
   N-Acetyl-D-glucosamine 1-phosphate + H+ + UTP => Diphosphate + UDP-N-acetyl-alpha-D-glucosamine(2-)  (cytosol)
   Genes: ERR2221350.contigs.RAST.CDS.1018 and ERR2221350.contigs.RAST.CDS.1018

10. UDP-N-acetylglucosamine 2-epimerase, EC 5.1.3.14
   UDP-N-acetyl-alpha-D-glucosamine(2-) <=> UDP-N-acetyl-D-mannosamine  (cytosol)
   Genes: ERR2221350.contigs.RAST.CDS.3676

11. UDP-N-acetyl-D-mannosamine oxidoreductase, EC 1.1.1.336
   H2O + 2 NAD+ + UDP-N-acetyl-D-mannosamine => 3 H+ + 2 NADH + UDP-N-acetyl-D-mannosaminouronate  (cytosol)
   Genes: ERR2221350.contigs.RAST.CDS.3677

12. UDP-N-Acetylglucosamine 4-Epimerase, EC 5.1.3.7
   UDP-N-acetyl-alpha-D-glucosamine(2-) <=> UDP-N-acetyl-D-galactosamine(2-)  (cytosol)
   Genes: ERR2221350.contigs.RAST.CDS.4273 or ERR2221350.contigs.RAST.CDS.4273

13. UDP-N-acetylglucosamine acyltransferase, EC 2.3.1.129
   (R)-3-Hydroxytetradecanoyl-[acyl-carrier protein] + UDP-N-acetyl-alpha-D-glucosamine(2-) <=> acyl carrier protein + UDP-3-O-(3-hydroxytetradecanoyl)-N-acetylglucosamine  (cytosol)
   Genes: ERR2221350.contigs.RAST.CDS.2606

14. UDP-N-acetylglucosamine 1-carboxyvinyltransferase (EC 2.5.1.7)
   Phosphoenolpyruvate + UDP-N-acetyl-alpha-D-glucosamine(2-) <=> phosphate + UDP-N-acetyl-3-O-(1-carboxyvinyl)-D-glucosamine  (cytosol)
   Genes: ERR2221350.contigs.RAST.CDS.5122

15. UDPgalactopyranose mutase, EC 5.4.99.9
   UDP-D-galactose(2-) => UDP-D-galacto-1,4-furanose  (cytosol)
   Genes: ERR2221350.contigs.RAST.CDS.4359